Beta oxidation of unsaturated fatty acids (n-7) (peroxisomal) in Homo sapiens
Subsystem of blankName (saracardoso/Metabolic_Models), a genome-scale metabolic model of Homo sapiens. It holds 8 reactions and 9 genes.

reaction | equation | compartment | EC | gene rule | PMID
MAR03356 | (13Z)-eicosenoyl-CoA + O2 => H2O2 + trans,cis-2,13-eicosadienoyl-CoA | peroxisome | 1.3.3.6 | ACOX3 or ACOX1 | -
MAR03357 | H2O + trans,cis-2,13-eicosadienoyl-CoA => 3(S)-hydroxy-13-cis-eicosenoyl-CoA | peroxisome | 4.2.1.17 | HADHA and EHHADH and ECI1 and ECI2 | -
MAR03358 | 3(S)-hydroxy-13-cis-eicosenoyl-CoA + NAD+ => 3-oxo-13-cis-eicosenoyl-CoA + H+ + NADH | peroxisome | 1.1.1.35, 1.1.1.211 | ACAA1 and EHHADH and HSD17B4 | -
MAR03359 | 3-oxo-13-cis-eicosenoyl-CoA + CoA => acetyl-CoA + cis-vaccenoyl-CoA | peroxisome | 2.3.1.16 | ACAA1 and MYO5B | -
MAR03360 | cis-vaccenoyl-CoA + O2 => H2O2 + trans,cis-octadeca-2,11-dienoyl-CoA | peroxisome | 1.3.3.6 | ACOX3 or ACOX1 | -
MAR03361 | H2O + trans,cis-octadeca-2,11-dienoyl-CoA => (S)-3-hydroxy-11-cis-octadecenoyl-CoA | peroxisome | 4.2.1.17 | HADHA and EHHADH and ECI1 and ECI2 | -
MAR03362 | (S)-3-hydroxy-11-cis-octadecenoyl-CoA + NAD+ => 3-oxo-11-cis-octadecenoyl-CoA + H+ + NADH | peroxisome | 1.1.1.35, 1.1.1.211 | ACAA1 and EHHADH and HSD17B4 | -
MAR03363 | 3-oxo-11-cis-octadecenoyl-CoA + CoA => acetyl-CoA + palmitoleoyl-CoA | peroxisome | 2.3.1.16 | ACAA1 and MYO5B | -

Genes: ACOX3, ACOX1, HADHA, EHHADH, ECI1, ECI2, ACAA1, HSD17B4, MYO5B